AGORA2 Bacillus cereus B4264: Fluorobenzoate degradation
Organism: Bacillus cereus B4264
3 reactions and 1 gene.

1. 3-fluorocyclohexadiene-cis,cis-1,2-diol-1-carboxylate:NAD+oxidoreductase (decarboxylating) (3FCHDCOR)
   3-Fluorocyclohexadiene-cis,cis-1,2-diol-1-carboxylate + Nicotinamide adenine dinucleotide -> 3-Fluorocatechol + Carbon dioxide + Nicotinamide adenine dinucleotide - reduced  (cytosol)
   Genes: WP_001048436.1

2. 4-fluorocyclohexadiene-cis,cis-1,2-diol-1-carboxylate:NAD+oxidoreductase (decarboxylating) (4FCHDCOR)
   4-Fluorocyclohexadiene-cis,cis-1,2-diol-1-carboxylate + Nicotinamide adenine dinucleotide <-> 4-Fluorocatechol + Carbon dioxide + Nicotinamide adenine dinucleotide - reduced  (cytosol)
   Genes: WP_001048436.1

3. 5-Fluorocyclohexadiene-cis,cis-1,2-diol-1-carboxylate:NAD+oxidoreductase (decarboxylating) (5FCHDCOR)
   5-Fluorocyclohexadiene-cis,cis-1,2-diol-1-carboxylate + Nicotinamide adenine dinucleotide <-> 4-Fluorocatechol + Carbon dioxide + Nicotinamide adenine dinucleotide - reduced  (cytosol)
   Genes: WP_001048436.1